R_bromii_L263 (cumbof/muODE): TCA cycle I (prokaryotic)
Organism: an organism or community that the file does not name
15 reactions and 3 genes.

1. acetyl-CoA:oxaloacetate C-acetyltransferase (thioester-hydrolysing), EC 2.3.3.3, 2.3.3.16, 2.3.3.1
   H2O + Acetyl-CoA + Oxaloacetate -> H+ + CoA + Citrate  (cytosol)
   Genes: NZ_DS480326_1_124

2. citrate hydroxymutase, EC 4.2.1.3
   Citrate <-> Isocitrate  (cytosol)
   Genes: NZ_DS480326_1_41

3. Isocitrate:NADP+ oxidoreductase (decarboxylating), EC 1.1.1.42
   NADP + Isocitrate -> CO2 + NADPH + 2-Oxoglutarate  (cytosol)
   Genes: NZ_DS480318_1_137

4. Isocitrate:NADP+ oxidoreductase (decarboxylating), EC 1.1.1.42
   NADP + Isocitrate <-> H+ + NADPH + Oxalosuccinate  (cytosol)
   Genes: NZ_DS480318_1_137

5. oxalosuccinate carboxy-lyase (2-oxoglutarate-forming), EC 1.1.1.42
   H+ + Oxalosuccinate -> CO2 + 2-Oxoglutarate  (cytosol)
   Genes: NZ_DS480318_1_137

6. Isocitrate:NADP+ oxidoreductase, EC 1.1.1.42
   NADP + D-threo-Isocitric acid <-> H+ + NADPH + Oxalosuccinate  (cytosol)
   Genes: NZ_DS480318_1_137

7. Isocitrate:NADP+ oxidoreductase, EC 1.1.1.42
   NADP + D-erythro-Isocitric acid <-> H+ + NADPH + Oxalosuccinate  (cytosol)
   Genes: NZ_DS480318_1_137

8. isocitrate hydro-lyase (cis-aconitate-forming), EC 4.2.1.3
   Isocitrate <-> H2O + cis-Aconitate  (cytosol)
   Genes: NZ_DS480326_1_41

9. citrate hydro-lyase (cis-aconitate-forming), EC 4.2.1.3
   Citrate <-> H2O + cis-Aconitate  (cytosol)
   Genes: NZ_DS480326_1_41

10. isocitrate hydro-lyase (cis-aconitate-forming), EC 4.2.1.3
   D-threo-Isocitric acid <-> H2O + cis-Aconitate  (cytosol)
   Genes: NZ_DS480326_1_41

11. isocitrate hydro-lyase (cis-aconitate-forming), EC 4.2.1.3
   D-erythro-Isocitric acid <-> H2O + cis-Aconitate  (cytosol)
   Genes: NZ_DS480326_1_41

12. citrate hydroxymutase, EC 4.2.1.3
   Citrate <-> D-threo-Isocitric acid  (cytosol)
   Genes: NZ_DS480326_1_41

13. Isocitrate:NADP+ oxidoreductase (decarboxylating), EC 1.1.1.42
   NADP + D-threo-Isocitric acid -> CO2 + NADPH + 2-Oxoglutarate  (cytosol)
   Genes: NZ_DS480318_1_137

14. citrate hydroxymutase, EC 4.2.1.3
   Citrate <-> D-erythro-Isocitric acid  (cytosol)
   Genes: NZ_DS480326_1_41

15. Isocitrate:NADP+ oxidoreductase (decarboxylating), EC 1.1.1.42
   NADP + D-erythro-Isocitric acid -> CO2 + NADPH + 2-Oxoglutarate  (cytosol)
   Genes: NZ_DS480318_1_137